Cell wall biosynthesis in Salmonella enterica subsp enterica serovar Typhi str E98 3139
Subsystem of AGORA2 Salmonella enterica subsp enterica serovar Typhi str E98 3139, a genome-scale metabolic model of Salmonella enterica subsp enterica serovar Typhi str E98 3139, version 2.01. It holds 35 reactions and 24 genes.

1. Ethanolamine ammonia-lyase (ETHAAL), EC 4.3.1.7
   Ethanolamine => Acetaldehyde + Ammonium  (cytosol)
   Genes: Salmonellentericaenterica_010200024009

2. glucosamine-1-phosphate N-acetyltransferase (G1PACT), EC 2.3.1.157
   Acetyl-CoA + D-Glucosamine 1-phosphate => N-Acetyl-D-glucosamine 1-phosphate + Coenzyme A + proton  (cytosol)
   Genes: 496064.4.2696_5_4.peg

3. glutamine synthetase (uaaAgld) (GLNSP1), EC 6.3.1.2
   ATP + Ammonium + Undecaprenyl-diphospho-N-acetylmuramoyl-(N-acetylglucosamine)-L-alanyl-D-glutamyl-L-lysyl-D-alanyl-D-alanine => ADP + proton + hydrogenphosphate + Undecaprenyl-diphospho-N-acetylmuramoyl-(N-acetylglucosamine)-L-alanyl-D-glutaminyl-L-lysyl-D-alanyl-D-alanine  (cytosol)
   Genes: Salmonellentericaenterica_010200022414

4. Hexadecanoyl(palmitoyl)-glycerol-3-phosphate O-acyltransferase (HDG3PACT)
   Glycerol 3-phosphate + fa6coa,Iso-C16:0 CoA Isohexadecanoyl-CoA <=> 1-hexadecanoyl-sn-glycerol 3-phosphate + Coenzyme A  (cytosol)
   Genes: Salmonellentericaenterica_010200023539 and Salmonellentericaenterica_010200015891

5. phosphoglucosamine mutase (PGAMT), EC 5.4.2.10
   D-Glucosamine 1-phosphate <=> D-Glucosamine 6-phosphate  (cytosol)
   Genes: 496064.4.2179_3.peg or 496064.4.2180_3.peg

6. Stearoyl-glycerol-3-phosphate O-acyltransferase (SGAT)
   Glycerol 3-phosphate + Stearoyl-CoA (n-C18:0CoA) => 1-octadecanoyl-sn-glycerol 3-phosphate + Coenzyme A  (cytosol)
   Genes: Salmonellentericaenterica_010200015891 and Salmonellentericaenterica_010200023539

7. Tetradecanoyl-CoA(myristoyl)-glycerol-3-phosphate O-acyltransferase (TDG3PACT)
   Glycerol 3-phosphate + Tetradecanoyl-CoA (n-C14:0CoA) <=> 1-tetradecanoyl-sn-glycerol 3-phosphate + Coenzyme A  (cytosol)
   Genes: Salmonellentericaenterica_010200015891 and Salmonellentericaenterica_010200023539

8. dTDP-4-amino-4,6-dideoxy-D-glucose transaminase (TDPAGTA), EC 2.6.1.59
   dTDP-4-dehydro-6-deoxy-alpha-D-glucose(2-) + L-glutamate => 2-Oxoglutarate + dTDP-4-amino-4,6-dideoxy-D-galactose  (cytosol)
   Genes: Salmonellentericaenterica_010200009293

9. dTDP-4-amino-4,6-dideoxy-D-glucose acetyltransferase (TDPADGAT), EC 2.3.1.210
   Acetyl-CoA + dTDP-4-amino-4,6-dideoxy-D-galactose => Coenzyme A + dTDP-4-acetamido-4,6-dideoxy-D-galactose + proton  (cytosol)
   Genes: Salmonellentericaenterica_010200009288 or Salmonellentericaenterica_010200016632

10. DTDP-4-Dehydrorhamnose 3, 5-Epimerase (TDPDRE), EC 5.1.3.13
   dTDP-4-dehydro-6-deoxy-alpha-D-glucose(2-) => dTDP-4-dehydro-6-deoxy-L-mannose(2-)  (cytosol)
   Genes: Salmonellentericaenterica_010200015711

11. myristoyl-lipoteichoic acid synthesis (n=24), linked, N-acetylglucosamine substituted (TECA5S140), EC 2.7.8.-
   Myristoyllipoteichoic acid (n=24), linked, unsubstituted + 24 UDP-N-acetyl-alpha-D-glucosamine(2-) <=> 24 proton + Myristoyllipoteichoic acid (n=24), linked, N-acetyl-D-glucosamine + 24 UDP  (cytosol)
   Genes: Salmonellentericaenterica_010200009966

12. palmitoyl-lipoteichoic acid synthesis (n=24), linked, N-acetylglucosamine substituted (TECA5S160), EC 2.7.8.-
   Palmitoyllipoteichoic acid (n=24), linked, unsubstituted + 24 UDP-N-acetyl-alpha-D-glucosamine(2-) <=> 24 proton + Palmitoyllipoteichoic acid (n=24), linked, N-acetyl-D-glucosamine + 24 UDP  (cytosol)
   Genes: Salmonellentericaenterica_010200009966

13. stearoyl-lipoteichoic acid synthesis (n=24), linked, N-acetylglucosamine substituted (TECA5S180), EC 2.7.8.-
   Stearoyllipoteichoic acid (n=24), linked, unsubstituted + 24 UDP-N-acetyl-alpha-D-glucosamine(2-) <=> 24 proton + Stearoyllipoteichoic acid (n=24), linked, N-acetyl-D-glucosamine + 24 UDP  (cytosol)
   Genes: Salmonellentericaenterica_010200009966

14. anteisopentadecanoyl-lipoteichoic acid synthesis (n=24), linked, N-acetylglucosamine substituted (TECA5SAI15), EC 2.7.8.-
   Anteisopentadecanoyllipoteichoic acid (n=24), linked, unsubstituted + 24 UDP-N-acetyl-alpha-D-glucosamine(2-) <=> Anteisopentadecanoyllipoteichoic acid (n=24), linked, N-acetyl-D-glucosamine + 24 proton + 24 UDP  (cytosol)
   Genes: Salmonellentericaenterica_010200009966

15. anteisoheptadecanoyl-lipoteichoic acid synthesis (n=24), linked, N-acetylglucosamine substituted (TECA5SAI17), EC 2.7.8.-
   Anteisoheptadecanoyllipoteichoic acid (n=24), linked, unsubstituted + 24 UDP-N-acetyl-alpha-D-glucosamine(2-) <=> Anteisoheptadecanoyllipoteichoic acid (n=24), linked, N-acetyl-D-glucosamine + 24 proton + 24 UDP  (cytosol)
   Genes: Salmonellentericaenterica_010200009966

16. isotetradecanoyl-lipoteichoic acid synthesis (n=24), linked, N-acetylglucosamine substituted (TECA5SI14), EC 2.7.8.-
   Isotetradecanoyllipoteichoic acid (n=24), linked, unsubstituted + 24 UDP-N-acetyl-alpha-D-glucosamine(2-) <=> 24 proton + Isotetradecanoyllipoteichoic acid (n=24), linked, N-acetyl-D-glucosamine + 24 UDP  (cytosol)
   Genes: Salmonellentericaenterica_010200009966

17. isopentadecanoyl-lipoteichoic acid synthesis (n=24), linked, N-acetylglucosamine substituted (TECA5SI15), EC 2.7.8.-
   Isopentadecanoyllipoteichoic acid (n=24), linked, unsubstituted + 24 UDP-N-acetyl-alpha-D-glucosamine(2-) <=> 24 proton + Isopentadecanoyllipoteichoic acid (n=24), linked, N-acetyl-D-glucosamine + 24 UDP  (cytosol)
   Genes: Salmonellentericaenterica_010200009966

18. isohexadecanoyl-lipoteichoic acid synthesis (n=24), linked, N-acetylglucosamine substituted (TECA5SI16), EC 2.7.8.-
   Isohexadecanoyllipoteichoic acid (n=24), linked, unsubstituted + 24 UDP-N-acetyl-alpha-D-glucosamine(2-) <=> 24 proton + Isohexadecanoyllipoteichoic acid (n=24), linked, N-acetyl-D-glucosamine + 24 UDP  (cytosol)
   Genes: Salmonellentericaenterica_010200009966

19. isoheptadecanoyl-lipoteichoic acid synthesis (n=24), linked, N-acetylglucosamine substituted (TECA5SI17), EC 2.7.8.-
   Isoheptadecanoyllipoteichoic acid (n=24), linked, unsubstituted + 24 UDP-N-acetyl-alpha-D-glucosamine(2-) <=> 24 proton + Isoheptadecanoyllipoteichoic acid (n=24), linked, N-acetyl-D-glucosamine + 24 UDP  (cytosol)
   Genes: Salmonellentericaenterica_010200009966

20. UDP-N-acetylenolpyruvoylglucosamine reductase (UAPGR), EC 1.1.1.158
   proton + Nicotinamide adenine dinucleotide phosphate - reduced + UDP-N-acetyl-3-O-(1-carboxyvinyl)-D-glucosamine => Nicotinamide adenine dinucleotide phosphate + UDP-N-acetylmuramate  (cytosol)
   Genes: Salmonellentericaenterica_010200003011

21. UDP-N-acetylmuramoyl-L-alanine synthetase (UAMAS), EC 6.3.2.8
   L-alanine + ATP + UDP-N-acetylmuramate => ADP + proton + hydrogenphosphate + UDP-N-acetylmuramoyl-L-alanine  (cytosol)
   Genes: Salmonellentericaenterica_010200000627

22. UDP-N-acetylmuramoyl-L-alanyl-D-glutamate synthetase (UAMAGS), EC 6.3.2.9
   ATP + D-Glutamate + UDP-N-acetylmuramoyl-L-alanine => ADP + proton + hydrogenphosphate + UDP-N-acetylmuramoyl-L-alanyl-D-glutamate  (cytosol)
   Genes: Salmonellentericaenterica_010200000642

23. UDP-N-acetylmuramoyl-L-alanyl-D-glutamyl-meso-2,6-diaminopimelate synthetase (UAAGDS), EC 6.3.2.13
   meso-2,6-Diaminoheptanedioate + ATP + UDP-N-acetylmuramoyl-L-alanyl-D-glutamate => ADP + proton + hydrogenphosphate + UDP-N-acetylmuramoyl-L-alanyl-D-gamma-glutamyl-meso-2,6-diaminopimelate  (cytosol)
   Genes: Salmonellentericaenterica_010200000657

24. UDP-N-acetylmuramoyl-L-alanyl-D-glutamyl-meso-2,6-diaminopimeloyl-D-alanyl-D-alanine synthetase (UGMDDS), EC 6.3.2.15
   D-Alanyl-D-alanine + ATP + UDP-N-acetylmuramoyl-L-alanyl-D-gamma-glutamyl-meso-2,6-diaminopimelate => ADP + proton + hydrogenphosphate + UDP-N-acetylmuramoyl-L-alanyl-D-glutamyl-meso-2,6-diaminopimeloyl-D-alanyl-D-alanine  (cytosol)

25. phospho-N-acetylmuramoyl-pentapeptide-transferase (meso-2,6-diaminopimelate) (PAPPT3), EC 2.7.8.13
   Undecaprenyl phosphate + UDP-N-acetylmuramoyl-L-alanyl-D-glutamyl-meso-2,6-diaminopimeloyl-D-alanyl-D-alanine => Undecaprenyl-diphospho-N-acetylmuramoyl-L-alanyl-D-glutamyl-meso-2,6-diaminopimeloyl-D-alanyl-D-alanine + UMP  (cytosol)
   Genes: Salmonellentericaenterica_010200000647

26. UDP-N-acetylglucosamine-N-acetylmuramyl-(pentapeptide)pyrophosphoryl-undecaprenol N-acetylglucosamine transferase (UAGPT3), EC 2.4.1.227
   UDP-N-acetyl-alpha-D-glucosamine(2-) + Undecaprenyl-diphospho-N-acetylmuramoyl-L-alanyl-D-glutamyl-meso-2,6-diaminopimeloyl-D-alanyl-D-alanine => proton + Undecaprenyl-diphospho-N-acetylmuramoyl-(N-acetylglucosamine)-L-ala-D-glu-meso-2,6-diaminopimeloyl-D-ala-D-ala + UDP  (cytosol)
   Genes: Salmonellentericaenterica_010200000632

27. glutamine synthetase (uaagmda) (GLNSP3), EC 6.3.1.2
   ATP + Ammonium + Undecaprenyl-diphospho-N-acetylmuramoyl-(N-acetylglucosamine)-L-ala-D-glu-meso-2,6-diaminopimeloyl-D-ala-D-ala => ADP + proton + hydrogenphosphate + Undecaprenyl-diphospho-N-acetylmuramoyl-(N-acetylglucosamine)-L-alanyl-D-glutaminyl-meso-2,6-diaminopimeloyl-D-alanyl-D-alanine  (cytosol)
   Genes: Salmonellentericaenterica_010200022414

28. Peptidoglycan subunit synthesis (PEPGLY)
   Peptidoglycan polymer (n-1 subunits) + proton + Undecaprenyl-diphospho-N-acetylmuramoyl-(N-acetylglucosamine)-L-ala-D-glu-meso-2,6-diaminopimeloyl-D-ala-D-ala => Peptidoglycan polymer (n subunits) + Carbon dioxide + Undecaprenyl diphosphate  (cytosol)
   Genes: Salmonellentericaenterica_010200006096 or Salmonellentericaenterica_010200009926

29. undecaprenyl-diphosphatase (UDCPDP), EC 3.6.1.27
   Water + Undecaprenyl diphosphate => proton + hydrogenphosphate + Undecaprenyl phosphate  (cytosol)
   Genes: Salmonellentericaenterica_010200015901

30. UDP-N-acetylglucosamine:undecaprenylphosphate N-acetylglucosamine -1-phosphate transferase (ACGAMT), EC 2.7.8.33
   UDP-N-acetyl-alpha-D-glucosamine(2-) + Undecaprenyl phosphate => UMP + Undecaprenyl diphospho N-acetyl-glucosamine  (cytosol)
   Genes: Salmonellentericaenterica_010200009966

31. phospho-N-acetylmuramoyl-pentapeptide-transferase (gamma-glutamate) (PAPPT2), EC 2.7.8.13
   UDP-N-acetylmuramoyl-L-alanyl-gamma-D-glutamyl-L-lysyl-D-alanyl-D-alanine + Undecaprenyl phosphate => Undecaprenyl-diphospho-N-acetylmuramoyl-L-alanyl-gamma-D-glutamyl-L-lysyl-D-alanyl-D-alanine + UMP  (cytosol)
   Genes: Salmonellentericaenterica_010200000647

32. UDP-N-acetylglucosamine-N-acetylmuramyl-(pentapeptide)pyrophosphoryl-undecaprenol N-acetylglucosamine transferase (UAGPT2), EC 2.4.1.227
   Undecaprenyl-diphospho-N-acetylmuramoyl-L-alanyl-gamma-D-glutamyl-L-lysyl-D-alanyl-D-alanine + UDP-N-acetyl-alpha-D-glucosamine(2-) => proton + Undecaprenyl-diphospho-N-acetylmuramoyl-(N-acetylglucosamine)-L-alanyl-gamma-D-glutamyl-L-lysyl-D-alanyl-D-alanine + UDP  (cytosol)
   Genes: Salmonellentericaenterica_010200000632

33. glutamine synthetase (uaaGgla) (GLNSP2), EC 6.3.1.2
   ATP + Ammonium + Undecaprenyl-diphospho-N-acetylmuramoyl-(N-acetylglucosamine)-L-alanyl-gamma-D-glutamyl-L-lysyl-D-alanyl-D-alanine => ADP + proton + hydrogenphosphate + Undecaprenyl-diphospho-N-acetylmuramoyl-(N-acetylglucosamine)-L-alanyl-D-isoglutaminyl-L-lysyl-D-alanyl-D-alanine  (cytosol)
   Genes: Salmonellentericaenterica_010200022414

34. Undecaprenyl diphosphate synthase (UDCPDPS), EC 2.5.1.31
   Farnesyl diphosphate + 8 Isopentenyl diphosphate => 8 Diphosphate + Undecaprenyl diphosphate  (cytosol)
   Genes: Salmonellentericaenterica_010200009786

35. URFGTT, EC 2.1.1.-
   2-Octaprenyl-6-methoxy-1,4-benzoquinone + S-Adenosyl-L-methionine => 2-Octaprenyl-3-methyl-6-methoxy-1,4-benzoquinone + S-Adenosyl-L-homocysteine + proton  (cytosol)
   Genes: 496064.4.3976_13.peg or 496064.4.3977_13.peg